A KEGG organism pathway
Organism: Mycobacterium tuberculosis 7199-99 (Prokaryotes > Bacteria > Actinomycetota > Mycobacterium)
Genes are placed on KEGG's reference pathway by orthology. The organism may not use every step.
Only part of this genome's gene assignments is listed here. (part 4 of 8)

[Reaction sequence 50]
3) D-Mannose 1-phosphate <=> GDP-mannose. GTP + D-Mannose 1-phosphate <=> Diphosphate + GDP-mannose (R00885, EC 2.7.7.13). Catalysed by mannose-1-phosphate guanylyltransferase: MT7199_3306.

[Reaction sequence 51]
1) GDP-mannose <=> GDP-4-dehydro-6-deoxy-D-mannose. GDP-mannose <=> GDP-4-dehydro-6-deoxy-D-mannose + H2O (R00888, EC 4.2.1.47). Catalysed by GDPmannose 4,6-dehydratase: MT7199_1547.
2) GDP-4-dehydro-6-deoxy-D-mannose <=> GDP-6-deoxy-D-mannose. GDP-6-deoxy-D-mannose + NAD+ <=> GDP-4-dehydro-6-deoxy-D-mannose + NADH + H+ (R03397, EC 1.1.1.281). Catalysed by GDP-4-dehydro-6-deoxy-D-mannose reductase: gca (MT7199_0114). Alternatively: GDP-6-deoxy-D-mannose + NADP+ <=> GDP-4-dehydro-6-deoxy-D-mannose + NADPH + H+ (R03399, EC 1.1.1.281). Catalysed by GDP-4-dehydro-6-deoxy-D-mannose reductase: gca.

[Reaction sequence 52]
1) L-Serine <=> O-Acetyl-L-serine. L-Serine + Acetyl-CoA <=> O-Acetyl-L-serine + CoA (R00586, EC 2.3.1.30). Catalysed by serine O-acetyltransferase: cysE (MT7199_2366).
2) O-Acetyl-L-serine + Hydrogen sulfide <=> L-Cysteine. O-Acetyl-L-serine + Hydrogen sulfide <=> L-Cysteine + Acetate (R00897, EC 2.5.1.47). Catalysed by cysteine synthase: MT7199_2365, MT7199_3748.

[Reaction sequence 53]
1) alpha-D-Galactose <=> alpha-D-Galactose 1-phosphate. ATP + alpha-D-Galactose <=> ADP + alpha-D-Galactose 1-phosphate (R01092, EC 2.7.1.6). Catalysed by galactokinase: MT7199_0636.
2) alpha-D-Galactose 1-phosphate <=> UDP-alpha-D-galactose. UDP-glucose + alpha-D-Galactose 1-phosphate <=> D-Glucose 1-phosphate + UDP-alpha-D-galactose (R00955, EC 2.7.7.12). Catalysed by UDPglucose--hexose-1-phosphate uridylyltransferase: MT7199_0634, galTb (MT7199_0635).

[Reaction sequence 54]
1) Acetyl-CoA <=> Acetyl phosphate. Acetyl-CoA + Orthophosphate <=> CoA + Acetyl phosphate (R00230, EC 2.3.1.8). Catalysed by phosphate acetyltransferase: pta (MT7199_0415).
2) Acetyl phosphate <=> Acetate. ATP + Acetate <=> ADP + Acetyl phosphate (R00315, EC 2.7.2.1). Catalysed by acetate kinase: MT7199_0416.

[Reaction sequence 55]
1) UDP-glucose <=> UDP-alpha-D-galactose (R00291, EC 5.1.3.2). Catalysed by UDP-glucose 4-epimerase: MT7199_0514, MT7199_3531, MT7199_3697.
2) UDP-alpha-D-galactose <=> UDP-alpha-D-galactofuranose (R00505, EC 5.4.99.9). Catalysed by UDP-galactopyranose mutase: MT7199_3878.

[Reaction sequence 56 (genes listed for only part of it)]
1) GTP <=> Formamidopyrimidine nucleoside triphosphate. GTP + H2O <=> Formamidopyrimidine nucleoside triphosphate (R00428, EC 3.5.4.16). Catalysed by GTP cyclohydrolase IA: MT7199_3672.
2) Formamidopyrimidine nucleoside triphosphate <=> 2,5-Diaminopyrimidine nucleoside triphosphate. Formamidopyrimidine nucleoside triphosphate + H2O <=> 2,5-Diaminopyrimidine nucleoside triphosphate + Formate (R05046, EC 3.5.4.16). Catalysed by GTP cyclohydrolase IA: MT7199_3672.
3) 2,5-Diaminopyrimidine nucleoside triphosphate <=> 2,5-Diamino-6-(5'-triphosphoryl-3',4'-trihydroxy-2'-oxopentyl)-amino-4-oxopyrimidine (R05048, EC 3.5.4.16). Catalysed by GTP cyclohydrolase IA: MT7199_3672.
4) 2,5-Diamino-6-(5'-triphosphoryl-3',4'-trihydroxy-2'-oxopentyl)-amino-4-oxopyrimidine <=> 7,8-Dihydroneopterin 3'-triphosphate. 7,8-Dihydroneopterin 3'-triphosphate + H2O <=> 2,5-Diamino-6-(5'-triphosphoryl-3',4'-trihydroxy-2'-oxopentyl)-amino-4-oxopyrimidine (R04639, EC 3.5.4.16). Catalysed by GTP cyclohydrolase IA: MT7199_3672.
5) 7,8-Dihydroneopterin 3'-triphosphate <=> Dihydroneopterin phosphate. Reaction R04638.
6) Dihydroneopterin phosphate <=> 7,8-Dihydroneopterin. Reaction R04621.
7) 7,8-Dihydroneopterin <=> 6-(Hydroxymethyl)-7,8-dihydropterin. 7,8-Dihydroneopterin <=> Glycolaldehyde + 6-(Hydroxymethyl)-7,8-dihydropterin (R03504, EC 4.1.2.25). Catalysed by 7,8-dihydroneopterin aldolase/epimerase/oxygenase: MT7199_3670.
8) 6-(Hydroxymethyl)-7,8-dihydropterin <=> 6-Hydroxymethyl-7,8-dihydropterin diphosphate. ATP + 6-(Hydroxymethyl)-7,8-dihydropterin <=> AMP + 6-Hydroxymethyl-7,8-dihydropterin diphosphate (R03503, EC 2.7.6.3). Catalysed by 2-amino-4-hydroxy-6-hydroxymethyldihydropteridine diphosphokinase: MT7199_3669.
9) From the product of step 7: 6-(Hydroxymethyl)-7,8-dihydropterin <=> Dihydropteroate. 6-(Hydroxymethyl)-7,8-dihydropterin + 4-Aminobenzoate <=> Dihydropteroate + H2O (R03066, EC 2.5.1.15). Catalysed by dihydropteroate synthase: MT7199_1236, MT7199_3671.
10) From the product of step 8: 6-Hydroxymethyl-7,8-dihydropterin diphosphate <=> Dihydropteroate. 6-Hydroxymethyl-7,8-dihydropterin diphosphate + 4-Aminobenzoate <=> Diphosphate + Dihydropteroate (R03067, EC 2.5.1.15). Catalysed by dihydropteroate synthase: MT7199_1236, MT7199_3671.
11) Dihydropteroate <=> Dihydrofolate. ATP + Dihydropteroate + L-Glutamate <=> ADP + Orthophosphate + Dihydrofolate (R02237, EC 6.3.2.12, 6.3.2.17). Catalysed by dihydrofolate synthase / folylpolyglutamate synthase: folC (MT7199_2480).
12) Dihydrofolate <=> Tetrahydrofolate. Tetrahydrofolate + NAD+ <=> Dihydrofolate + NADH + H+ (R00936, EC 1.5.1.3). Catalysed by dihydrofolate reductase: MT7199_2796. Alternatively: Tetrahydrofolate + NADP+ <=> Dihydrofolate + NADPH + H+ (R00939, EC 1.5.1.3). Catalysed by dihydrofolate reductase: MT7199_2796.

[Reaction sequence 57 (genes listed for only part of it)]
1) Acetyl-CoA <=> Pyruvate. Reaction R01196 (MT7199_2488, MT7199_2487), as in the alternative to steps 1-3 of reaction sequence 48.
2) Pyruvate <=> Phosphoenolpyruvate. ATP + Pyruvate + Orthophosphate <=> AMP + Phosphoenolpyruvate + Diphosphate (R00206, EC 2.7.9.1). Catalysed by pyruvate, orthophosphate dikinase: MT7199_1155.
3) Phosphoenolpyruvate <=> Oxaloacetate. Reaction R00345.
* Alternative to steps 2-3: Pyruvate <=> Oxaloacetate. ATP + Pyruvate + HCO3- <=> ADP + Orthophosphate + Oxaloacetate (R00344, EC 6.4.1.1). Catalysed by pyruvate carboxylase: MT7199_3002.
4) Oxaloacetate <=> (S)-Malate. Reaction R00342 (MT7199_1269), as in step 10 of reaction sequence 3.
5) (S)-Malate <=> Fumarate. Reaction R01082 (MT7199_1125), as in step 9 of reaction sequence 3.
6) Fumarate <=> Succinate. Reaction R02164 (MT7199_0253, MT7199_3361, MT7199_0252, MT7199_3362, sdhC, MT7199_3360, MT7199_1588, MT7199_1589, MT7199_1590, MT7199_1591), as in step 8 of reaction sequence 3.
7) Succinate <=> Succinyl-CoA. Reaction R00405 (sucD, MT7199_0970), as in step 7 of reaction sequence 3.
8) Succinyl-CoA <=> 2-Oxoglutarate. Reaction R01197 (MT7199_2488, MT7199_2487), as in the alternative to steps 4-5 of reaction sequence 3.
9) 2-Oxoglutarate <=> Isocitrate. Reaction R00267 (MT7199_0067, MT7199_3386), as in step 3 of reaction sequence 3.
10) Isocitrate <=> cis-Aconitate. Reaction R01900 (MT7199_1507), as in step 2 of reaction sequence 3.
11) cis-Aconitate <=> Citrate. Reaction R01325 (MT7199_1507), as in step 2 of reaction sequence 3.
12) Citrate <=> (3S)-Citryl-CoA. Reaction R01322.
13) (3S)-Citryl-CoA <=> Oxaloacetate + Acetyl-CoA. Reaction R00354.

[Reaction sequence 58 (genes listed for only part of it)]
1) Uroporphyrinogen III <=> Precorrin 2. Reaction R03194 (cysG, MT7199_0525), as in step 6 of reaction sequence 16.
2) Precorrin 2 <=> Precorrin 3A. S-Adenosyl-L-methionine + Precorrin 2 <=> S-Adenosyl-L-homocysteine + Precorrin 3A + H+ (R03948, EC 2.1.1.130). Catalysed by precorrin-2 C20-methyltransferase / precorrin-3B C17-methyltransferase: MT7199_2097.
3) Precorrin 3A <=> Precorrin 3B. Precorrin 3A + Oxygen + NADH + H+ <=> Precorrin 3B + NAD+ + H2O (R05217, EC 1.14.13.83). Catalysed by precorrin-3B synthase: MT7199_2095.
4) Precorrin 3B <=> Precorrin 4. S-Adenosyl-L-methionine + Precorrin 3B <=> S-Adenosyl-L-homocysteine + Precorrin 4 (R05180, EC 2.1.1.131). Catalysed by precorrin-2 C20-methyltransferase / precorrin-3B C17-methyltransferase: MT7199_2097.
5) Precorrin 4 <=> Precorrin 5. S-Adenosyl-L-methionine + Precorrin 4 <=> S-Adenosyl-L-homocysteine + Precorrin 5 (R05181, EC 2.1.1.133). Catalysed by precorrin-4/cobalt-precorrin-4 C11-methyltransferase: MT7199_2102.
6) Precorrin 5 <=> Precorrin 6X. Reaction R05219.
7) Precorrin 6X <=> Precorrin 6Y. Precorrin 6Y + NADP+ <=> Precorrin 6X + NADPH + H+ (R05150, EC 1.3.1.54). Catalysed by precorrin-6A/cobalt-precorrin-6A reductase: MT7199_2101.
8) Precorrin 6Y <=> Precorrin 8X. 2 S-Adenosyl-L-methionine + Precorrin 6Y <=> 2 S-Adenosyl-L-homocysteine + Precorrin 8X + CO2 (R05149, EC 2.1.1.132). Catalysed by precorrin-6B C5,15-methyltransferase / cobalt-precorrin-6B C5,C15-methyltransferase: MT7199_2103.
9) Precorrin 8X <=> Hydrogenobyrinate (R05177, EC 5.4.99.61). Catalysed by precorrin-8X/cobalt-precorrin-8 methylmutase: cobH (MT7199_2096).
10) Hydrogenobyrinate <=> Hydrogenobyrinate a,c diamide. Hydrogenobyrinate + 2 L-Glutamine + 2 ATP + 2 H2O <=> Hydrogenobyrinate a,c diamide + 2 Orthophosphate + 2 L-Glutamate + 2 ADP (R05224, EC 6.3.5.9). Catalysed by cobyrinic acid a,c-diamide synthase: MT7199_2880.
11) Hydrogenobyrinate a,c diamide <=> Cob(II)yrinate a,c diamide. Hydrogenobyrinate a,c diamide + Cobalt ion + ATP + H2O <=> Cob(II)yrinate a,c diamide + Orthophosphate + ADP + H+ (R05227, EC 6.6.1.2). Catalysed by cobaltochelatase CobN: MT7199_2092.

[Reaction sequence 59 (genes listed for only part of it)]
1) L-Glutamate <=> L-Glutamyl-tRNA(Glu). tRNA(Glu) + L-Glutamate + ATP <=> L-Glutamyl-tRNA(Glu) + Diphosphate + AMP (R05578, EC 6.1.1.17). Catalysed by glutamyl-tRNA synthetase: MT7199_3028.
2) L-Glutamyl-tRNA(Glu) <=> (S)-4-Amino-5-oxopentanoate. Reaction R04109 (MT7199_0523), as in step 1 of reaction sequence 14.
3) (S)-4-Amino-5-oxopentanoate <=> 5-Aminolevulinate. Reaction R02272 (MT7199_0538), as in step 2 of reaction sequence 14.
4) 5-Aminolevulinate <=> Porphobilinogen. Reaction R00036 (MT7199_0526), as in step 3 of reaction sequence 14.
5) Porphobilinogen <=> Hydroxymethylbilane. Reaction R00084 (MT7199_0524), as in step 4 of reaction sequence 14.
6) Hydroxymethylbilane <=> Uroporphyrinogen III. Reaction R03165 (MT7199_0265, MT7199_0525), as in step 5 of reaction sequence 14.
7) Uroporphyrinogen III <=> Coproporphyrinogen III. Reaction R03197 (MT7199_2710), as in step 6 of reaction sequence 14.
8) Coproporphyrinogen III <=> Protoporphyrinogen IX. Reaction R03220 or R06895.
9) Protoporphyrinogen IX <=> Protoporphyrin. Protoporphyrinogen IX + 3 Oxygen <=> Protoporphyrin + 3 Hydrogen peroxide (R03222, EC 1.3.3.4). Catalysed by protoporphyrinogen/coproporphyrinogen III oxidase: MT7199_2709.
10) Protoporphyrin <=> Heme. Protoporphyrin + Fe2+ <=> Heme + 2 H+ (R00310, EC 4.98.1.1). Catalysed by protoporphyrin/coproporphyrin ferrochelatase: MT7199_1517.

[Reaction sequence 60 (genes listed for only part of it)]
1) GTP <=> 2,5-Diamino-6-(5-phospho-D-ribosylamino)pyrimidin-4(3H)-one. GTP + 4 H2O <=> Formate + 2,5-Diamino-6-(5-phospho-D-ribosylamino)pyrimidin-4(3H)-one + 2 Orthophosphate (R00425, EC 3.5.4.25). Catalysed by 3,4-dihydroxy 2-butanone 4-phosphate synthase / GTP cyclohydrolase II: MT7199_1446, MT7199_1966.
2) 2,5-Diamino-6-(5-phospho-D-ribosylamino)pyrimidin-4(3H)-one <=> 5-Amino-6-(5'-phosphoribosylamino)uracil. 2,5-Diamino-6-(5-phospho-D-ribosylamino)pyrimidin-4(3H)-one + H2O <=> 5-Amino-6-(5'-phosphoribosylamino)uracil + Ammonia (R03459, EC 3.5.4.26). Catalysed by diaminohydroxyphosphoribosylaminopyrimidine deaminase / 5-amino-6-(5-phosphoribosylamino)uracil reductase: ribG (MT7199_1440).
3) 5-Amino-6-(5'-phosphoribosylamino)uracil <=> 5-Amino-6-(5'-phospho-D-ribitylamino)uracil. 5-Amino-6-(5'-phospho-D-ribitylamino)uracil + NADP+ <=> 5-Amino-6-(5'-phosphoribosylamino)uracil + NADPH + H+ (R03458, EC 1.1.1.193). Catalysed by diaminohydroxyphosphoribosylaminopyrimidine deaminase / 5-amino-6-(5-phosphoribosylamino)uracil reductase: ribG.
4) 5-Amino-6-(5'-phospho-D-ribitylamino)uracil <=> 5-Amino-6-(1-D-ribitylamino)uracil. Reaction R07280.
5) New starting compound: D-Ribulose 5-phosphate <=> L-3,4-Dihydroxybutan-2-one 4-phosphate. D-Ribulose 5-phosphate <=> L-3,4-Dihydroxybutan-2-one 4-phosphate + Formate (R07281, EC 4.1.99.12). Catalysed by 3,4-dihydroxy 2-butanone 4-phosphate synthase / GTP cyclohydrolase II: MT7199_1446, MT7199_1966.
6) 5-Amino-6-(1-D-ribitylamino)uracil + L-3,4-Dihydroxybutan-2-one 4-phosphate <=> 6,7-Dimethyl-8-(D-ribityl)lumazine. 5-Amino-6-(1-D-ribitylamino)uracil + L-3,4-Dihydroxybutan-2-one 4-phosphate <=> 6,7-Dimethyl-8-(D-ribityl)lumazine + 2 H2O + Orthophosphate (R04457, EC 2.5.1.78). Catalysed by 6,7-dimethyl-8-ribityllumazine synthase: ribH (MT7199_1447).
7) 6,7-Dimethyl-8-(D-ribityl)lumazine <=> Riboflavin. 2 6,7-Dimethyl-8-(D-ribityl)lumazine <=> Riboflavin + 5-Amino-6-(1-D-ribitylamino)uracil (R00066, EC 2.5.1.9). Catalysed by riboflavin synthase: MT7199_1443.
8) Riboflavin <=> FMN. ATP + Riboflavin <=> ADP + FMN (R00549, EC 2.7.1.26). Catalysed by riboflavin kinase / FMN adenylyltransferase: ribF (MT7199_2819).
9) FMN <=> FAD. ATP + FMN <=> Diphosphate + FAD (R00161, EC 2.7.7.2). Catalysed by riboflavin kinase / FMN adenylyltransferase: ribF.

[Reaction sequence 61 (genes listed for only part of it)]
1) Chorismate <=> Isochorismate (R01717, EC 5.4.4.2). Catalysed by isochorismate synthase: MT7199_3254.
2) Isochorismate <=> 2-Succinyl-5-enolpyruvyl-6-hydroxy-3-cyclohexene-1-carboxylate. Isochorismate + 2-Oxoglutarate <=> 2-Succinyl-5-enolpyruvyl-6-hydroxy-3-cyclohexene-1-carboxylate + CO2 (R08165, EC 2.2.1.9). Catalysed by 2-succinyl-5-enolpyruvyl-6-hydroxy-3-cyclohexene-1-carboxylate synthase: MT7199_0569.
3) 2-Succinyl-5-enolpyruvyl-6-hydroxy-3-cyclohexene-1-carboxylate <=> (1R,6R)-6-Hydroxy-2-succinylcyclohexa-2,4-diene-1-carboxylate. Reaction R08166.
4) (1R,6R)-6-Hydroxy-2-succinylcyclohexa-2,4-diene-1-carboxylate <=> 2-Succinylbenzoate. 2-Succinylbenzoate + H2O <=> (1R,6R)-6-Hydroxy-2-succinylcyclohexa-2,4-diene-1-carboxylate (R04031, EC 4.2.1.113). Catalysed by o-succinylbenzoate synthase: MT7199_0567.
5) 2-Succinylbenzoate <=> 2-Succinylbenzoyl-CoA. ATP + 2-Succinylbenzoate + CoA <=> AMP + Diphosphate + 2-Succinylbenzoyl-CoA (R04030, EC 6.2.1.26). Catalysed by o-succinylbenzoate---CoA ligase: MT7199_0556.
6) 2-Succinylbenzoyl-CoA <=> 1,4-Dihydroxy-2-naphthoyl-CoA. 2-Succinylbenzoyl-CoA <=> 1,4-Dihydroxy-2-naphthoyl-CoA + H2O (R07263, EC 4.1.3.36). Catalysed by naphthoate synthase: MT7199_0562.
7) 1,4-Dihydroxy-2-naphthoyl-CoA <=> 1,4-Dihydroxy-2-naphthoate. 1,4-Dihydroxy-2-naphthoyl-CoA + H2O <=> 1,4-Dihydroxy-2-naphthoate + CoA (R07262, EC 3.1.2.28). Catalysed by 1,4-dihydroxy-2-naphthoyl-CoA hydrolase: MT7199_1873.
8) 1,4-Dihydroxy-2-naphthoate + all-trans-Polyprenyl diphosphate <=> Demethylmenaquinol. all-trans-Polyprenyl diphosphate + 1,4-Dihydroxy-2-naphthoate <=> Demethylmenaquinol + Diphosphate + CO2 (R10757, EC 2.5.1.74). Catalysed by 1,4-dihydroxy-2-naphthoate polyprenyltransferase: MT7199_0548.
9) Demethylmenaquinol <=> Menaquinol. Demethylmenaquinol + S-Adenosyl-L-methionine <=> Menaquinol + S-Adenosyl-L-homocysteine (R09736, EC 2.1.1.163). Catalysed by demethylmenaquinone methyltransferase / 2-methoxy-6-polyprenyl-1,4-benzoquinol methylase: menH (MT7199_0572).

[Reaction sequence 62 (genes listed for only part of it)]
1) L-Leucine <=> 4-Methyl-2-oxopentanoate. L-Leucine + 2-Oxoglutarate <=> 4-Methyl-2-oxopentanoate + L-Glutamate (R01090, EC 2.6.1.42). Catalysed by branched-chain amino acid aminotransferase: MT7199_2240.
2) 4-Methyl-2-oxopentanoate + Enzyme N6-(lipoyl)lysine => [Dihydrolipoyllysine-residue (2-methylpropanoyl)transferase] S-(3-methylbutanoyl)dihydrolipoyllysine. 4-Methyl-2-oxopentanoate + Thiamin diphosphate <=> 3-Methyl-1-hydroxybutyl-ThPP + CO2 (R07601, EC 1.2.4.4). Catalysed by 2-oxoisovalerate dehydrogenase E1 component subunit alpha: MT7199_2528; 2-oxoisovalerate dehydrogenase E1 component subunit beta: MT7199_2527. Then: 3-Methyl-1-hydroxybutyl-ThPP + Enzyme N6-(lipoyl)lysine <=> [Dihydrolipoyllysine-residue (2-methylpropanoyl)transferase] S-(3-methylbutanoyl)dihydrolipoyllysine + Thiamin diphosphate (R07602, EC 1.2.4.4). Catalysed by 2-oxoisovalerate dehydrogenase E1 component subunit alpha: MT7199_2528; 2-oxoisovalerate dehydrogenase E1 component subunit beta: MT7199_2527.
3) [Dihydrolipoyllysine-residue (2-methylpropanoyl)transferase] S-(3-methylbutanoyl)dihydrolipoyllysine <=> 3-Methylbutanoyl-CoA + Enzyme N6-(dihydrolipoyl)lysine. 3-Methylbutanoyl-CoA + Enzyme N6-(dihydrolipoyl)lysine <=> CoA + [Dihydrolipoyllysine-residue (2-methylpropanoyl)transferase] S-(3-methylbutanoyl)dihydrolipoyllysine (R04097, EC 2.3.1.168). Catalysed by 2-oxoisovalerate dehydrogenase E2 component (dihydrolipoyl transacylase): MT7199_2526.
4) Enzyme N6-(dihydrolipoyl)lysine <=> Enzyme N6-(lipoyl)lysine. Reaction R07618 (lpdC), as in step 6 of reaction sequence 3.
5) From the product of step 3: 3-Methylbutanoyl-CoA <=> 3-Methylcrotonyl-CoA. 3-Methylbutanoyl-CoA + FAD <=> 3-Methylcrotonyl-CoA + FADH2 (R04095, EC 1.3.8.7). Catalysed by acyl-CoA dehydrogenase: MT7199_0133, MT7199_0156, MT7199_0235, MT7199_0998, MT7199_3178.
6) 3-Methylcrotonyl-CoA <=> 3-Methylglutaconyl-CoA. ATP + 3-Methylcrotonyl-CoA + HCO3- <=> ADP + Orthophosphate + 3-Methylglutaconyl-CoA (R04138, EC 6.4.1.4). Catalysed by 3-methylcrotonyl-CoA carboxylase alpha subunit: MT7199_2532; 3-methylcrotonyl-CoA carboxylase beta subunit: MT7199_2533.
7) 3-Methylglutaconyl-CoA <=> (S)-3-Hydroxy-3-methylglutaryl-CoA. Reaction R02085.
8) (S)-3-Hydroxy-3-methylglutaryl-CoA <=> Acetoacetate. Reaction R01360.

[Reaction sequence 63 (genes listed for only part of it)]
1) Phosphoenolpyruvate + D-Erythrose 4-phosphate <=> 2-Dehydro-3-deoxy-D-arabino-heptonate 7-phosphate. Phosphoenolpyruvate + D-Erythrose 4-phosphate + H2O <=> 2-Dehydro-3-deoxy-D-arabino-heptonate 7-phosphate + Orthophosphate (R01826, EC 2.5.1.54). Catalysed by 3-deoxy-7-phosphoheptulonate synthase: MT7199_2208.
2) 2-Dehydro-3-deoxy-D-arabino-heptonate 7-phosphate <=> 3-Dehydroquinate. 2-Dehydro-3-deoxy-D-arabino-heptonate 7-phosphate <=> 3-Dehydroquinate + Orthophosphate (R03083, EC 4.2.3.4). Catalysed by 3-dehydroquinate synthase: MT7199_2570.
3) 3-Dehydroquinate <=> 3-Dehydroshikimate. 3-Dehydroquinate <=> 3-Dehydroshikimate + H2O (R03084, EC 4.2.1.10). Catalysed by 3-dehydroquinate dehydratase II: MT7199_2569.
4) 3-Dehydroshikimate <=> Shikimate. Reaction R02413.
5) Shikimate <=> Shikimate 3-phosphate. ATP + Shikimate <=> ADP + Shikimate 3-phosphate (R02412, EC 2.7.1.71). Catalysed by shikimate kinase: MT7199_2571.
6) Shikimate 3-phosphate <=> 5-O-(1-Carboxyvinyl)-3-phosphoshikimate. Phosphoenolpyruvate + Shikimate 3-phosphate <=> Orthophosphate + 5-O-(1-Carboxyvinyl)-3-phosphoshikimate (R03460, EC 2.5.1.19). Catalysed by 3-phosphoshikimate 1-carboxyvinyltransferase: MT7199_3269.
7) 5-O-(1-Carboxyvinyl)-3-phosphoshikimate <=> Chorismate. 5-O-(1-Carboxyvinyl)-3-phosphoshikimate <=> Chorismate + Orthophosphate (R01714, EC 4.2.3.5). Catalysed by chorismate synthase: MT7199_2572.

[Reaction sequence 64]
1) Chorismate <=> Anthranilate. Chorismate + Ammonia <=> Anthranilate + Pyruvate + H2O (R00985, EC 4.1.3.27). Catalysed by anthranilate synthase component I: trpE (MT7199_1629). Alternatively: Chorismate + L-Glutamine <=> Anthranilate + Pyruvate + L-Glutamate (R00986, EC 4.1.3.27). Catalysed by anthranilate synthase component I: trpE.
2) Anthranilate <=> N-(5-Phospho-D-ribosyl)anthranilate. N-(5-Phospho-D-ribosyl)anthranilate + Diphosphate <=> Anthranilate + 5-Phospho-alpha-D-ribose 1-diphosphate (R01073, EC 2.4.2.18). Catalysed by anthranilate phosphoribosyltransferase: MT7199_2222.
3) N-(5-Phospho-D-ribosyl)anthranilate <=> 1-(2-Carboxyphenylamino)-1-deoxy-D-ribulose 5-phosphate (R03509, EC 5.3.1.24). Catalysed by phosphoribosyl isomerase A: MT7199_1623.
4) 1-(2-Carboxyphenylamino)-1-deoxy-D-ribulose 5-phosphate <=> Indoleglycerol phosphate. 1-(2-Carboxyphenylamino)-1-deoxy-D-ribulose 5-phosphate <=> Indoleglycerol phosphate + CO2 + H2O (R03508, EC 4.1.1.48). Catalysed by indole-3-glycerol phosphate synthase: MT7199_1631.
5) Indoleglycerol phosphate <=> L-Tryptophan. L-Serine + Indoleglycerol phosphate <=> L-Tryptophan + D-Glyceraldehyde 3-phosphate + H2O (R02722, EC 4.2.1.20). Catalysed by tryptophan synthase alpha chain: trpA (MT7199_1633); tryptophan synthase beta chain: trpB (MT7199_1632).

[Reaction sequence 65]
1) L-Glutamine <=> Carbamoyl phosphate. Reaction R00575 (MT7199_1414, MT7199_1413), as in step 2 of reaction sequence 29.
2) Carbamoyl phosphate <=> N-Carbamoyl-L-aspartate. Carbamoyl phosphate + L-Aspartate <=> Orthophosphate + N-Carbamoyl-L-aspartate (R01397, EC 2.1.3.2). Catalysed by aspartate carbamoyltransferase catalytic subunit: MT7199_1410.
3) N-Carbamoyl-L-aspartate <=> (S)-Dihydroorotate. (S)-Dihydroorotate + H2O <=> N-Carbamoyl-L-aspartate (R01993, EC 3.5.2.3). Catalysed by dihydroorotase: MT7199_1411.
4) (S)-Dihydroorotate <=> Orotate. (S)-Dihydroorotate + Quinone <=> Orotate + Hydroquinone (R01868, EC 1.3.5.2). Catalysed by dihydroorotate dehydrogenase: pyrD (MT7199_2169).
5) Orotate + 5-Phospho-alpha-D-ribose 1-diphosphate <=> Orotidine 5'-phosphate. Orotidine 5'-phosphate + Diphosphate <=> Orotate + 5-Phospho-alpha-D-ribose 1-diphosphate (R01870, EC 2.4.2.10). Catalysed by orotate phosphoribosyltransferase: MT7199_0388.
6) Orotidine 5'-phosphate <=> UMP. Orotidine 5'-phosphate <=> UMP + CO2 (R00965, EC 4.1.1.23). Catalysed by orotidine-5'-phosphate decarboxylase: MT7199_1415.

[Reaction sequence 66]
1) 5-Amino-6-(1-D-ribitylamino)uracil <=> 5-Amino-5-(4-hydroxybenzyl)-6-(D-ribitylimino)-5,6-dihydrouracil. 5-Amino-6-(1-D-ribitylamino)uracil + L-Tyrosine + S-Adenosyl-L-methionine <=> 5-Amino-5-(4-hydroxybenzyl)-6-(D-ribitylimino)-5,6-dihydrouracil + Iminoglycine + L-Methionine + 5'-Deoxyadenosine (R12161, EC 2.5.1.147). Catalysed by FO synthase: MT7199_1203.
2) 5-Amino-5-(4-hydroxybenzyl)-6-(D-ribitylimino)-5,6-dihydrouracil <=> 7,8-Didemethyl-8-hydroxy-5-deazariboflavin. 5-Amino-5-(4-hydroxybenzyl)-6-(D-ribitylimino)-5,6-dihydrouracil + S-Adenosyl-L-methionine <=> 7,8-Didemethyl-8-hydroxy-5-deazariboflavin + Ammonia + L-Methionine + 5'-Deoxyadenosine (R12162, EC 4.3.1.32). Catalysed by FO synthase: MT7199_1203.
3) New starting compound: (2S)-2-Phospholactate <=> (2S)-Lactyl-2-diphospho-5'-guanosine. (2S)-2-Phospholactate + GTP <=> (2S)-Lactyl-2-diphospho-5'-guanosine + Diphosphate (R09397, EC 2.7.7.68). Catalysed by 2-phospho-L-lactate/phosphoenolpyruvate guanylyltransferase: MT7199_3019.
4) (2S)-Lactyl-2-diphospho-5'-guanosine + 7,8-Didemethyl-8-hydroxy-5-deazariboflavin <=> Coenzyme F420-0. 7,8-Didemethyl-8-hydroxy-5-deazariboflavin + (2S)-Lactyl-2-diphospho-5'-guanosine <=> Coenzyme F420-0 + GMP (R09398, EC 2.7.8.28). Catalysed by LPPG:FO 2-phospho-L-lactate transferase: MT7199_3303.
5) Coenzyme F420-0 <=> Coenzyme F420-1. Coenzyme F420-0 + GTP + L-Glutamate <=> Coenzyme F420-1 + GDP + Orthophosphate (R09399, EC 6.3.2.31). Catalysed by dehydro coenzyme F420 reductase / coenzyme F420-0:L-glutamate ligase / coenzyme F420-1:gamma-L-glutamate ligase: MT7199_3304.
6) Coenzyme F420-1 <=> Coenzyme F420. Coenzyme F420-1 + GTP + L-Glutamate <=> Coenzyme F420 + GDP + Orthophosphate (R09400, EC 6.3.2.34). Catalysed by dehydro coenzyme F420 reductase / coenzyme F420-0:L-glutamate ligase / coenzyme F420-1:gamma-L-glutamate ligase: MT7199_3304.

[Reaction sequence 67 (genes listed for only part of it)]
1) Sulfur-carrier protein <=> Adenylyl-[sulfur-carrier protein]. Reaction R07459.
2) Adenylyl-[sulfur-carrier protein] <=> Thiocarboxy-[sulfur-carrier protein]. Reaction R07461.
3) New starting compound: Glycine <=> Iminoglycine. Glycine + Oxygen <=> Iminoglycine + Hydrogen peroxide (R07463, EC 1.4.3.19). Catalysed by glycine oxidase: MT7199_0422.
4) 1-Deoxy-D-xylulose 5-phosphate + Iminoglycine + Thiocarboxy-[sulfur-carrier protein] <=> 2-[(2R,5Z)-2-Carboxy-4-methylthiazol-5(2H)-ylidene]ethyl phosphate. 1-Deoxy-D-xylulose 5-phosphate + Iminoglycine + Thiocarboxy-[sulfur-carrier protein] <=> 2-[(2R,5Z)-2-Carboxy-4-methylthiazol-5(2H)-ylidene]ethyl phosphate + Sulfur-carrier protein + 2 H2O (R10247, EC 2.8.1.10). Catalysed by thiazole synthase: MT7199_0424.
5) 2-[(2R,5Z)-2-Carboxy-4-methylthiazol-5(2H)-ylidene]ethyl phosphate <=> 2-(2-Carboxy-4-methylthiazol-5-yl)ethyl phosphate. Reaction R09977.
6) New starting compound: Aminoimidazole ribotide <=> 4-Amino-2-methyl-5-(phosphooxymethyl)pyrimidine. Aminoimidazole ribotide + S-Adenosyl-L-methionine <=> 4-Amino-2-methyl-5-(phosphooxymethyl)pyrimidine + 5'-Deoxyadenosine + L-Methionine + Formate + CO (R03472, EC 4.1.99.17). Catalysed by phosphomethylpyrimidine synthase: MT7199_0430.
7) 4-Amino-2-methyl-5-(phosphooxymethyl)pyrimidine <=> 4-Amino-5-hydroxymethyl-2-methylpyrimidine diphosphate. ATP + 4-Amino-2-methyl-5-(phosphooxymethyl)pyrimidine <=> ADP + 4-Amino-5-hydroxymethyl-2-methylpyrimidine diphosphate (R04509, EC 2.7.4.7). Catalysed by hydroxymethylpyrimidine/phosphomethylpyrimidine kinase: thiD (MT7199_0429).
8) 4-Amino-5-hydroxymethyl-2-methylpyrimidine diphosphate + 2-(2-Carboxy-4-methylthiazol-5-yl)ethyl phosphate <=> Thiamin monophosphate. 4-Amino-5-hydroxymethyl-2-methylpyrimidine diphosphate + 2-(2-Carboxy-4-methylthiazol-5-yl)ethyl phosphate <=> Thiamin monophosphate + Diphosphate + CO2 (R10712, EC 2.5.1.3). Catalysed by thiamine-phosphate pyrophosphorylase: MT7199_0421.
9) Thiamin monophosphate <=> Thiamin diphosphate. ATP + Thiamin monophosphate <=> ADP + Thiamin diphosphate (R00617, EC 2.7.4.16). Catalysed by thiamine-monophosphate kinase: MT7199_3013.

[Reaction sequence 68 (genes listed for only part of it)]
1) D-Glucose 1-phosphate <=> ADP-glucose. Reaction R00948 (MT7199_1242), as in step 3 of reaction sequence 38.
2) ADP-glucose <=> Amylose. Reaction R02421.
3) Amylose <=> Starch. Reaction R02110 (MT7199_1358, MT7199_3065), as in step 5 of reaction sequence 38.
4) Starch <=> Maltodextrin. Starch + n H2O <=> (n+1) Maltodextrin (R11261, EC 3.2.1.68). Catalysed by isoamylase: MT7199_1600.
5) Maltodextrin <=> 1-alpha-D-[(1->4)-alpha-D-Glucosyl](n-1)-alpha-D-glucopyranoside (R01824, EC 5.4.99.15). Catalysed by (1->4)-alpha-D-glucan 1-alpha-D-glucosylmutase: MT7199_1599.
6) 1-alpha-D-[(1->4)-alpha-D-Glucosyl](n-1)-alpha-D-glucopyranoside <=> alpha,alpha-Trehalose. 1-alpha-D-[(1->4)-alpha-D-Glucosyl](n-1)-alpha-D-glucopyranoside + H2O <=> alpha,alpha-Trehalose + Maltodextrin (R11256, EC 3.2.1.141). Catalysed by maltooligosyltrehalose trehalohydrolase: treZ (MT7199_1598).

[Reaction sequence 69 (genes listed for only part of it)]
1) GTP <=> (8S)-3',8-Cyclo-7,8-dihydroguanosine 5'-triphosphate. GTP + S-Adenosyl-L-methionine + Reduced acceptor <=> (8S)-3',8-Cyclo-7,8-dihydroguanosine 5'-triphosphate + 5'-Deoxyadenosine + L-Methionine + Acceptor (R09394, EC 4.1.99.22). Catalysed by GTP 3',8-cyclase: MT7199_0888, MT7199_3142, MT7199_3369.
2) (8S)-3',8-Cyclo-7,8-dihydroguanosine 5'-triphosphate <=> Precursor Z. (8S)-3',8-Cyclo-7,8-dihydroguanosine 5'-triphosphate + H2O <=> Precursor Z + Diphosphate (R11372, EC 4.6.1.17). Catalysed by cyclic pyranopterin monophosphate synthase: MT7199_0883, MT7199_3144, MT7199_3367.
3) Precursor Z <=> Molybdopterin. Precursor Z + 2 Thiocarboxy-[sulfur-carrier protein] <=> Molybdopterin + 2 Sulfur-carrier protein (R09395, EC 2.8.1.12). Catalysed by molybdopterin synthase catalytic subunit: MT7199_0885, MT7199_3152; MoaE-MoaD fusion protein: MT7199_3366.
4) Molybdopterin <=> Adenylated molybdopterin. Reaction R09726.
5) Adenylated molybdopterin <=> Molybdoenzyme molybdenum cofactor. Adenylated molybdopterin + Molybdate <=> Molybdoenzyme molybdenum cofactor + AMP + H2O (R09735, EC 2.10.1.1). Catalysed by molybdopterin molybdotransferase: MT7199_0445, MT7199_1018.

[Reaction sequence 70]
1) Chorismate <=> Prephenate (R01715, EC 5.4.99.5). Catalysed by chorismate mutase: MT7199_0967, MT7199_1911.
2) Prephenate <=> Phenylpyruvate. Prephenate <=> Phenylpyruvate + H2O + CO2 (R01373, EC 4.2.1.51). Catalysed by prephenate dehydratase: MT7199_3907.

Name of this pathway: Metabolic pathways - Mycobacterium tuberculosis 7199-99
KEGG pathway mtub01100
